iUMN146_1321 (pascalaldo/bigg_models_data): Transport, periplasmatic
Organism: an organism or community that the file does not name
7 reactions and 2 genes.
The model file names no subsystems; reactions are grouped by the subsystem or pathway that their identifiers have in BiGG, VMH, KEGG or MetaCyc, so a group may be only a fragment of its pathway.

reaction | equation | compartment | EC | gene rule | PMID
L-alanine reversible transport via proton symport (periplasm) | L-Alanine [periplasm] + H+ [periplasm] <-> L-Alanine [cytosol] + H+ [cytosol] | several | - | - | -
L-aspartate transport in via proton symport (periplasm) reversible | L-Aspartate [periplasm] + H+ [periplasm] <-> L-Aspartate [cytosol] + H+ [cytosol] | several | - | - | -
cytidine transport in via proton symport, reversible (periplasm) | Cytidine [periplasm] + H+ [periplasm] <-> Cytidine [cytosol] + H+ [cytosol] | several | - | UM146_04595 | -
glycine reversible transport via proton symport (periplasm) | Glycine [periplasm] + H+ [periplasm] <-> Glycine [cytosol] + H+ [cytosol] | several | - | - | -
thymidine transport in via proton symport, reversible (periplasm) | H+ [periplasm] + Thymidine [periplasm] <-> H+ [cytosol] + Thymidine [cytosol] | several | - | UM146_04595 | -
uracil transport in via proton symport, reversible (periplasm) | H+ [periplasm] + Uracil [periplasm] <-> H+ [cytosol] + Uracil [cytosol] | several | - | UM146_12580 | -
uridine transport in via proton symport, reversible (periplasm) | H+ [periplasm] + Uridine [periplasm] <-> H+ [cytosol] + Uridine [cytosol] | several | - | UM146_04595 | -